iBmic (maureencarey/paradigm): Energy Metabolism
Organism: an organism or community that the file does not name
6 reactions.
The model file names no subsystems; reactions are grouped by the subsystem or pathway that their identifiers have in BiGG, VMH, KEGG or MetaCyc, so a group may be only a fragment of its pathway.

1. ATP synthase (10 protons for three ATP) (ATPS10_3)
   3 ADP [cytoplasm] + 10 H+ [extracellular] + 3 Phosphate [cytoplasm] => 3 ATP [cytoplasm] + 3 H2O [cytoplasm] + 7 H+ [cytoplasm]

2. NADH dehydrogenase (NADHDH)
   3 H+ [cytoplasm] + NADH [cytoplasm] + Ubiquinone [cytoplasm] => 2 H+ [extracellular] + NAD+ [cytoplasm] + Ubiquinol [cytoplasm]

3. Ferredoxin NADPH linked hydrogenase (HYDFDN2r)
   Ferredoxin (oxidized form 4:2) + 2 Hydrogen + NADP+ => Ferredoxin (reduced form 4:2) + 3 H+ + NADPH  (cytoplasm)

4. Ferredoxin NADH linked hydrogenase (HYDFDN)
   Ferredoxin (reduced form 4:2) + 3 H+ + NADH => Ferredoxin (oxidized form 4:2) + 2 Hydrogen + NAD+  (cytoplasm)

5. Cytochrome-c oxidase (2 protons translocated) periplasm (CYOO2ppc), EC 1.9.3.1
   2 Ferrocytochrome C [cytoplasm] + 4 H+ [cytoplasm] + 0.5 O2 [cytoplasm] => 2 Ferricytochrome c [cytoplasm] + H2O [cytoplasm] + 2 H+ [extracellular]

6. Menaquinone cytochrome oxidoreductase (periplasmic) 3 proton translocated / 2e- (CYTMQOR3ppc)
   2 Ferricytochrome c [cytoplasm] + H+ [cytoplasm] + Menaquinol 8 [cytoplasm] => 2 Ferrocytochrome C [cytoplasm] + 3 H+ [extracellular] + Menaquinone 8 [cytoplasm]